Cardiolipin Biosynthesis CL(14:0/18:2(9Z,11Z)/i-20:0/24:0) (SMP0201082, PW202775)

Organism: Homo sapiens
Category: Metabolic

Summary:
Cardiolipin (CL) is an important component of the inner mitochondrial membrane where it constitutes about 20% of the total lipid composition. It is essential for the optimal function of numerous enzymes that are involved in mitochondrial energy metabolism (Wikipedia). Cardiolipin biosynthesis occurs mainly in the mitochondria, but there also exists an alternative synthesis route for CDP-diacylglycerol that takes place in the endoplasmic reticulum. This second route may supplement this pathway. All membrane-localized enzymes are coloured dark green in the image. First, dihydroxyacetone phosphate (or glycerone phosphate) from glycolysis is used by the cytosolic enzyme glycerol-3-phosphate dehydrogenase [NAD(+)] to synthesize sn-glycerol 3-phosphate. Second, the mitochondrial outer membrane enzyme glycerol-3-phosphate acyltransferase esterifies an acyl-group to the sn-1 position of sn-glycerol 3-phosphate to form 1-acyl-sn-glycerol 3-phosphate (lysophosphatidic acid or LPA). Third, the enzyme 1-acyl-sn-glycerol-3-phosphate acyltransferase converts LPA into phosphatidic acid (PA or 1,2-diacyl-sn-glycerol 3-phosphate) by esterifying an acyl-group to the sn-2 position of the glycerol backbone. PA is then transferred to the inner mitochondrial membrane to continue cardiolipin synthesis. Fourth, magnesium-dependent phosphatidate cytidylyltransferase catalyzes the conversion of PA into CDP-diacylglycerol. Fifth, CDP-diacylglycerol--glycerol-3-phosphate 3-phosphatidyltransferase synthesizes phosphatidylglycerophosphate (PGP). Sixth, phosphatidylglycerophosphatase and protein-tyrosine phosphatase dephosphorylates PGP to form phosphatidylglycerol (PG). Last, cardiolipin synthase catalyzes the synthesis of cardiolipin by transferring a phosphatidyl group from a second CDP-diacylglycerol to PG. It requires a divalent metal cation cofactor.

References:
PMID 16678169, PMID 21173190, PMID 22409430, PMID 18238778, PMID 24549054, PMID 7772607, PMID 14702039, PMID 17974005